One subsystem of Latilactobacillus_curvatus_ELA204096_testmultiplegenomes (TheMEMOLab/SalmonMicrobialGenomeAtlas_SMGA), a genome-scale metabolic model of Latilactobacillus curvatus: 3 reactions and 1 gene.

1. Myo-Inositol 1-Phosphatase, EC 3.1.3.25
   H2O + 1D-myo-inositol 1-phosphate(2-) => myo-inositol + phosphate  (cytosol)
   Genes: Latilactobacillus_curvatus_ELA204096__testmultiplegenomes.RAST.CDS.831

2. Myo-Inositol 3-Phosphatase, EC 3.1.3.25
   H2O + 1D-myo-inositol 3-phosphate(2-) => myo-inositol + phosphate  (cytosol)
   Genes: Latilactobacillus_curvatus_ELA204096__testmultiplegenomes.RAST.CDS.831

3. Myo-Inositol 4-Phosphatase, EC 3.1.3.25
   H2O + 1D-myo-inositol 4-phosphate(2-) => myo-inositol + phosphate  (cytosol)
   Genes: Latilactobacillus_curvatus_ELA204096__testmultiplegenomes.RAST.CDS.831

Subsystem: Inositol phosphate metabolism